Cardiolipin Biosynthesis CL(i-15:0/17:0/a-17:0/18:2(9Z,11Z)) (SMP0317751)

Organism: Mus musculus
Category: Metabolite Pathway / Metabolic

Summary
Cardiolipin (CL) is an important component of the inner mitochondrial membrane where it constitutes about 20% of the total lipid composition. It is essential for the optimal function of numerous enzymes that are involved in mitochondrial energy metabolism (Wikipedia). Cardiolipin biosynthesis occurs mainly in the mitochondria, but there also exists an alternative synthesis route for CDP-diacylglycerol that takes place in the endoplasmic reticulum. This second route may supplement this pathway. All membrane-localized enzymes are coloured dark green in the image. First, dihydroxyacetone phosphate (or glycerone phosphate) from glycolysis is used by the cytosolic enzyme glycerol-3-phosphate dehydrogenase [NAD(+)] to synthesize sn-glycerol 3-phosphate. Second, the mitochondrial outer membrane enzyme glycerol-3-phosphate acyltransferase esterifies an acyl-group to the sn-1 position of sn-glycerol 3-phosphate to form 1-acyl-sn-glycerol 3-phosphate (lysophosphatidic acid or LPA). Third, the enzyme 1-acyl-sn-glycerol-3-phosphate acyltransferase converts LPA into phosphatidic acid (PA or 1,2-diacyl-sn-glycerol 3-phosphate) by esterifying an acyl-group to the sn-2 position of the glycerol backbone. PA is then transferred to the inner mitochondrial membrane to continue cardiolipin synthesis. Fourth, magnesium-dependent phosphatidate cytidylyltransferase catalyzes the conversion of PA into CDP-diacylglycerol. Fifth, CDP-diacylglycerol--glycerol-3-phosphate 3-phosphatidyltransferase synthesizes phosphatidylglycerophosphate (PGP). Sixth, phosphatidylglycerophosphatase and protein-tyrosine phosphatase dephosphorylates PGP to form phosphatidylglycerol (PG). Last, cardiolipin synthase catalyzes the synthesis of cardiolipin by transferring a phosphatidyl group from a second CDP-diacylglycerol to PG. It requires a divalent metal cation cofactor.

Reactions among these elements
1. Dihydroxyacetone phosphate + NADH => Glycerol 3-phosphate + NAD; catalyst: Glycerol-3-phosphate dehydrogenase [NAD(+)], cytoplasmic (Gpd1)
2. Isopentadecanoyl-CoA + Glycerol 3-phosphate => Coenzyme A + LysoPA(i-15:0/0:0); catalyst: Glycerol-3-phosphate acyltransferase

Proteins
Glycerol-3-phosphate dehydrogenase [NAD(+)], cytoplasmic (Gpd1, P13707); Glycerol-3-phosphate dehydrogenase [NAD(+)], cytoplasmic (Gpd1, Q5DTS5); 1-Acyl-sn-glycerol-3-phosphate acyltransferase epsilon (Agpat5, Q9D1E8); 1-acyl-sn-glycerol-3-phosphate acyltransferase epsilon (Agpat5, Q8CGN6); Phosphatidate cytidylyltransferase 2 (Cds2, Q99L43); Phosphatidate cytidylyltransferase 2 (Cds2, Q6NSU1); CDP-diacylglycerol--glycerol-3-phosphate 3-phosphatidyltransferase, mitochondrial (Pgs1, Q8BHF7); CDP-diacylglycerol--glycerol-3-phosphate 3-phosphatidyltransferase, mitochondrial (Pgs1, Q8R4R7); Phosphatidylglycerophosphatase and protein-tyrosine phosphatase 1 (Ptpmt1, Q66GT5); Phosphatidylglycerophosphatase and protein-tyrosine phosphatase 1 (Ptpmt1, Q9D622); Glycerol-3-phosphate acyltransferase; Cardiolipin synthase

Genes in the diagram
Gpam, Crls1

Metabolites
CDP-DG(a-17:0/18:2(9Z,11Z)); Coenzyme A; Cytidine monophosphate; Cytidine triphosphate; Dihydroxyacetone phosphate; Glycerol 3-phosphate; Heptadecanoyl-CoA; Hydrogen Ion; Isopentadecanoyl-CoA; LysoPA(i-15:0/0:0); NAD; NADH; PG(16:0/16:0); Phosphate; Pyrophosphate; Water

References
PMID 3027100, PMID 3755721, PMID 3015943, PMID 1721057, PMID 16682971, PMID 16141072